One subsystem of SRR9206203.asm1 (Gibbons-Lab/2021_microbiome_course_data), a genome-scale metabolic model of an organism or community that the file does not name: 8 reactions and 5 genes.
The model file names no subsystems; reactions are grouped by the subsystem or pathway that their identifiers have in BiGG, VMH, KEGG or MetaCyc, so a group may be only a fragment of its pathway.

1. Acetate CoA ligase AMP-forming
   Acetate + ATP => Acetyl adenylate + Diphosphate  (cytosol)
   Genes: k141_26_96

2. Acetyl adenylate CoA ligase AMP-forming
   Acetyl adenylate + CoA <=> Acetyl-CoA + AMP  (cytosol)
   Genes: k141_26_96

3. Alpha-D-Glucose 1-epimerase
   D-Glucose <=> Beta-D-Glucose  (cytosol)

4. ATP D-glucose 6-phosphotransferase
   ATP + Beta-D-Glucose => ADP + Beta D glucose 6 phosphate + H+  (cytosol)
   Genes: k141_173_7

5. Gluconokinase
   ATP + D-Gluconate => 6-Phospho-D-gluconate + ADP + H+  (cytosol)
   Genes: k141_491_36

6. Aldose 1-epimerase, EC 5.1.3.3
   Alpha D-glucose <=> D-Glucose  (cytosol)
   Genes: k141_428_171
   MetaNetX MNXR137960

7. Hexokinase (D-glucose:ATP)
   ATP + D-Glucose => ADP + D-Glucose 6-phosphate + H+  (cytosol)
   Genes: k141_173_7

8. Ribokinase reversible
   ATP + D-Ribose => ADP + Alpha-D-Ribose 5-phosphate + H+  (cytosol)
   Genes: k141_511_44

Genes: k141_26_96, k141_173_7, k141_491_36, k141_428_171, k141_511_44

Subsystem: Carbohydrate Metabolism